AGORA2 Streptococcus agalactiae STIR CD 21: Miscellaneous
Organism: Streptococcus agalactiae STIR CD 21
9 reactions and 13 genes.

- L-arginine + Glyceraldehyde 3-phosphate <-> H+ + L-N2-(2-Carboxyethyl)arginine + phosphate in the cytosol. D-Glyceraldehyde 3-phosphate phosphatase, encoded by SAG0125_RS118775 or WP_001226242.1 or murA [WP_000357877.1] or SAG0125_RS118890.
- CO2 + H2O <-> H+ + Bicarbonate in the cytosol. Carboxylic Acid Dissociation (EC 4.2.1.1), encoded by SAG0125_RS120730 or (QOR44_RS00825 [WP_000214743.1] or WP_000683374.1).
- tRNA-Containing-N7-Methylguanine + S-Adenosyl-L-homocysteine + H+ <-> tRNA-Guanine + S-Adenosyl-L-methionine in the cytosol. S-Adenosyl-L-Methionine:tRNA Guanine N7-Methyltransferase; (EC 2.1.1.33), encoded by WP_000670049.1 or WP_000176350.1.
- 2-Hydroxymethylnaphthalene + NAD+ <-> 2-Naphthaldehyde + H+ + NADH in the cytosol. alcohol:NAD+ oxidoreductase, encoded by SAG0125_RS116355 or SAG0125_RS116360 or QOR44_RS07990 [WP_001200719.1].
- 1-Hydroxymethylnaphthalene + NAD+ <-> 1-Naphthaldehyde + H+ + NADH in the cytosol. alcohol:NAD+ oxidoreductase, encoded by SAG0125_RS116355 or SAG0125_RS116360 or QOR44_RS07990 [WP_001200719.1].
- Primary alcohol + NAD+ <-> Aldehyde + H+ + NADH in the cytosol. primary_alcohol:NAD+ oxidoreductase, encoded by QOR44_RS07990 [WP_001200719.1] or SAG0125_RS116355 or SAG0125_RS116360.
- Secondary alcohol + NAD+ <-> H+ + Ketone + NADH in the cytosol. Secondary_alcohol:NAD+ oxidoreductase, encoded by SAG0125_RS116360 or SAG0125_RS116355 or QOR44_RS07990 [WP_001200719.1].
- D-tagatofuranose 6-phosphate(2-) + CTP <-> D-tagatofuranose 1,6-bisphosphate(4-) + CDP + H+ in the cytosol. CTP:D-Tagatose 6-Phosphate 1-Phosphotransferase, encoded by SAG0125_RS114550.
- D-tagatofuranose 6-phosphate(2-) + ITP(3-) <-> D-tagatofuranose 1,6-bisphosphate(4-) + H+ + IDP(3-) in the cytosol. ITP:D-Tagatose 6-Phosphate 1-Phosphotransferase, encoded by SAG0125_RS114550.

Genes: SAG0125_RS118775, WP_001226242.1, murA, SAG0125_RS118890, SAG0125_RS120730, QOR44_RS00825, WP_000683374.1, WP_000670049.1, WP_000176350.1, SAG0125_RS116355, SAG0125_RS116360, QOR44_RS07990, SAG0125_RS114550